Tyrosine, Tryptophan, and Phenylalanine Metabolism in Escherichia coli str. K-12 substr. MG1655
Subsystem of iML1515_plus_SACA (klamt-lab/SACA_calculations), a genome-scale metabolic model of Escherichia coli str. K-12 substr. MG1655. It holds 24 reactions and 18 genes.
The model file names no subsystems; reactions are grouped by the subsystem or pathway that their identifiers have in BiGG, VMH, KEGG or MetaCyc, so a group may be only a fragment of its pathway.

1. 3-deoxy-D-arabino-heptulosonate 7-phosphate synthetase, EC 2.5.1.54
   D-Erythrose 4-phosphate + H2O + Phosphoenolpyruvate => 2-Dehydro-3-deoxy-D-arabino-heptonate 7-phosphate + Phosphate  (cytosol)
   Genes: aroH [b1704]

2. 3-dehydroquinate synthase, EC 4.2.3.4
   2-Dehydro-3-deoxy-D-arabino-heptonate 7-phosphate => 3-Dehydroquinate + Phosphate  (cytosol)
   Genes: aroB [b3389]

3. 3-dehydroquinate dehydratase, irreversible, EC 4.2.1.10
   3-Dehydroquinate => 3-Dehydroshikimate + H2O  (cytosol)
   Genes: aroD [b1693]

4. Shikimate dehydrogenase, EC 1.1.1.25, 1.1.1.282
   3-Dehydroshikimate + H+ + NADPH <=> NADP+ + Shikimate  (cytosol)
   Genes: ydiB [b1692]

5. Shikimate kinase, EC 2.7.1.71
   ATP + Shikimate => ADP + H+ + Shikimate 5-phosphate  (cytosol)
   Genes: aroL [b0388]

6. 3-phosphoshikimate 1-carboxyvinyltransferase, EC 2.5.1.19
   Phosphoenolpyruvate + Shikimate 5-phosphate <=> 5-O-(1-Carboxyvinyl)-3-phosphoshikimate + Phosphate  (cytosol)
   Genes: aroA [b0908]

7. Chorismate synthase, EC 4.2.3.5
   5-O-(1-Carboxyvinyl)-3-phosphoshikimate => Chorismate + Phosphate  (cytosol)
   Genes: aroC [b2329]

8. Anthranilate synthase, EC 4.1.3.27
   Chorismate + L-Glutamine => Anthranilate + L-Glutamate + H+ + Pyruvate  (cytosol)
   Genes: trpD [b1263] and trpE [b1264]

9. Anthranilate phosphoribosyltransferase, EC 2.4.2.18
   Anthranilate + 5-Phospho-alpha-D-ribose 1-diphosphate => Diphosphate + N-(5-Phospho-D-ribosyl)anthranilate  (cytosol)
   Genes: trpD [b1263]

10. Phosphoribosylanthranilate isomerase (irreversible), EC 5.3.1.24
   N-(5-Phospho-D-ribosyl)anthranilate => 1-(2-Carboxyphenylamino)-1-deoxy-D-ribulose 5-phosphate  (cytosol)
   Genes: trpC [b1262]

11. Indole-3-glycerol-phosphate synthase, EC 4.1.1.48
   1-(2-Carboxyphenylamino)-1-deoxy-D-ribulose 5-phosphate + H+ => C'-(3-Indolyl)-glycerol 3-phosphate + CO2 + H2O  (cytosol)
   Genes: trpC [b1262]

12. Tryptophan synthase (indoleglycerol phosphate), EC 4.1.2.8, 4.2.1.20
   C'-(3-Indolyl)-glycerol 3-phosphate => Glyceraldehyde 3-phosphate + Indole  (cytosol)
   Genes: trpA [b1260] and trpB [b1261]

13. Tryptophanase (L-tryptophan), EC 4.1.99.1
   H2O + L-Tryptophan <=> Indole + Ammonium + Pyruvate  (cytosol)
   Genes: tnaA [b3708]

14. Tryptophan synthase (indole), EC 4.2.1.122, 4.2.1.20
   Indole + L-Serine => H2O + L-Tryptophan  (cytosol)
   Genes: trpA [b1260] and trpB [b1261]

15. Tryptophan synthase (indoleglycerol phosphate), EC 4.2.1.20
   C'-(3-Indolyl)-glycerol 3-phosphate + L-Serine => Glyceraldehyde 3-phosphate + H2O + L-Tryptophan  (cytosol)
   Genes: trpA [b1260] and trpB [b1261]

16. Acetyl-CoA:anthranilate acetyltransferase
   Acetyl-CoA + Anthranilate => N-Acetylanthranilate + CoA  (cytosol)
   Genes: nhoA [b1463]

17. Phenylalanine transaminase, EC 2.6.1.57, 2.6.1.5, 2.6.1.9, 2.6.1.1
   2-Oxoglutarate + L-Phenylalanine <=> L-Glutamate + Phenylpyruvate  (cytosol)
   Genes: ilvE [b3770]

18. Tyrosine transaminase, EC 2.6.1.57, 2.6.1.5, 2.6.1.9, 2.6.1.1
   2-Oxoglutarate + L-Tyrosine <=> 3-(4-Hydroxyphenyl)pyruvate + L-Glutamate  (cytosol)
   Genes: ilvE [b3770]

19. Chorismate mutase, EC 5.4.99.5
   Chorismate => Prephenate  (cytosol)
   Genes: tyrA [b2600]

20. Prephenate dehydratase, EC 4.2.1.91, 4.2.1.51
   H+ + Prephenate => CO2 + H2O + Phenylpyruvate  (cytosol)
   Genes: pheA [b2599]

21. Prephenate dehydrogenase, EC 1.3.1.12
   NAD+ + Prephenate => 3-(4-Hydroxyphenyl)pyruvate + CO2 + NADH  (cytosol)
   Genes: tyrA [b2600]

22. Phospho-L-tyrosine phosphatase (periplasmic)
   H2O + Phosphotyrosine => Phosphate + L-Tyrosine  (periplasm)
   Genes: aphA [b4055]

23. Quinate dehydrogenase (NADP)
   NADP+ + Quinate => 3-Dehydroquinate + 2 H+ + NADPH  (cytosol)
   Genes: ydiB [b1692]

24. Quinate dehydrogenase, EC 1.1.1.24, 1.1.1.282
   NAD+ + Quinate => 3-Dehydroquinate + 2 H+ + NADH  (cytosol)
   Genes: ydiB [b1692]

Genes: ydiB, tnaA, trpA, trpB, aroA, trpD, trpE, tyrA, aroC, trpC, aroD, pheA, aroH, ilvE, nhoA, aphA, aroL, aroB